Model Exported from COBRA Toolbox (emilpaulitz/PCM): Starch and sucrose metabolism
Organism: an organism or community that the file does not name
24 reactions and 34 genes.

- beta-D-glucose 6-phosphate <=> Glucose 1-phosphate in the chloroplast. Phosphoglucomutase (EC 5.4.2.2), encoded by ATBay_0_5G50540.
- 2 H+, proton + Glucose 1-phosphate <=> D-Glucose 6-phosphate in the chloroplast. alpha-D-glucose 1,6-phosphomutase (EC 5.4.2.2), encoded by ATBay_0_5G50540.
- D-Glucose 6-phosphate <=> D-Fructose 6-phosphate in the chloroplast. D-glucose-6-phosphate aldose-ketose-isomerase (EC 5.3.1.9), encoded by ATBay_0_4G31590.
- UDP-Glucose + D-Fructose 6-phosphate => Uridine diphosphate + H+, proton + Sucrose 6'-phosphate in the chloroplast. UDP-glucose:D-fructose-6-phosphate 2-alpha-D-glucosyltransferase (EC 2.4.1.14), encoded by Potri.018G124700 or Potri.018G025100 or Potri.006G064300 or Potri.017G057800 or Potri.013G095500 or Potri.001G317600. Evidence and GPR from Uniprot or BRENDA
- UDP-Glucose + D-Fructose <=> Uridine diphosphate + H+, proton + Sucrose in the chloroplast. UDP-glucose:D-fructose 2-alpha-D-glucosyltransferase (EC 2.4.1.13), encoded by At5g49190. Evidence and GPR from Uniprot or BRENDA
- Uridine triphosphate + H+, proton + Glucose 1-phosphate <=> Diphosphate, Pyrophosphate + UDP-Glucose in the chloroplast. UDPG pyrophosphorylase (EC 2.7.7.9), encoded by ATBay_0_3G51810.
- UDP-Glucose + Starch, X+1 glucose units => Uridine diphosphate + H+, proton + Starch, X+2 glucose units in the chloroplast. UDP-glucose:glycogen 4-alpha-D-glucosyltransferase (EC 2.4.1.242), encoded by ATBay_0_1G39540.
- Adenosine 5-triphosphate + H+, proton + Glucose 1-phosphate => Diphosphate, Pyrophosphate + ADP-Glucose in the chloroplast. G1P adenylyltransferase (EC 2.7.7.27), encoded by (ATBay_0_1G14530 and At1g27680) or (ATBay_0_1G14530 and ATBay_0_2G21540) or (ATBay_0_1G14530 and ATBay_0_2G21540) or (ATBay_0_1G14530 and ATBay_0_5G26780) or (At1g27680 and ATBay_0_5G47230) or (ATBay_0_2G21540 and ATBay_0_5G47230) or (ATBay_0_2G21540 and ATBay_0_5G47230) or (ATBay_0_5G26780 and ATBay_0_5G47230).
- H2O, water + ADP-Glucose => Adenosine 5-diphosphate + H+, proton + Starch, X+1 glucose units in the chloroplast. starch synthase (EC 2.4.1.21), encoded by ATBay_0_3G10200 or ATBay_0_4G25440 or ATBay_0_5G30990.
- Adenosine 5-triphosphate + H+, proton + D-Fructose => Adenosine 5-diphosphate + D-Fructose 6-phosphate in the chloroplast. ATP:D-fructose 6-phosphotransferase (EC 2.7.1.1, 2.7.1.4), encoded by At1g66430.
- ADP-Glucose + Starch, X+1 glucose units => Adenosine 5-diphosphate + H+, proton + Starch, X+2 glucose units in the chloroplast. starch synthase (EC 2.4.1.21), encoded by ATBay_0_3G10200 or ATBay_0_4G25440 or ATBay_0_5G30990.
- ADP-Glucose + Starch, X+2 glucose units => Adenosine 5-diphosphate + H+, proton + Starch, X+3 glucose units in the chloroplast. starch synthase (EC 2.4.1.21), encoded by ATBay_0_3G10200 or ATBay_0_4G25440 or ATBay_0_5G30990.
- H2O, water + Starch, X+3 glucose units => Maltose + Starch, X+1 glucose units in the chloroplast. amylase (EC 3.2.1.1, 3.2.1.2), encoded by (ATBay_0_1G62710 and At2g32290) or (ATBay_0_1G62710 and ATBay_0_3G33190) or (ATBay_0_1G62710 and ATBay_0_4G10590) or (ATBay_0_1G62710 and At4g15210) or (ATBay_0_1G62710 and At4g17090) or (ATBay_0_1G62710 and At5g18670).
- Maltose + Starch, X+1 glucose units => Glucose + Starch, X+2 glucose units in the chloroplast. disproportionating enzyme (EC 2.4.1.25), encoded by ATBay_0_5G63420.
- Maltose + Starch, X+2 glucose units => Glucose + Starch, X+3 glucose units in the chloroplast. disproportionating enzyme (EC 2.4.1.25), encoded by ATBay_0_5G63420.
- 2 Starch, X+3 glucose units => Glucose + Starch, X+5 glucose units in the chloroplast. disproportionating enzyme (EC 2.4.1.25), encoded by ATBay_0_5G63420.
- H2O, water + Starch, X+5 glucose units => Maltose + Starch, X+3 glucose units in the chloroplast. amylase (EC 3.2.1.1, 3.2.1.2), encoded by (ATBay_0_1G62710 and At2g32290) or (ATBay_0_1G62710 and ATBay_0_3G33190) or (ATBay_0_1G62710 and ATBay_0_4G10590) or (ATBay_0_1G62710 and At4g15210) or (ATBay_0_1G62710 and At4g17090) or (ATBay_0_1G62710 and At5g18670).
- Orthophosphate + Starch, X+3 glucose units <=> Glucose 1-phosphate + Starch, X+2 glucose units in the chloroplast. 1,4-alpha-D-Glucan:orthophosphate alpha-D-glucosyltransferase (EC 3.2.1.1, 2.4.1.1), encoded by ATBay_0_1G62710.
- Orthophosphate + Starch, X+2 glucose units => Glucose 1-phosphate + Starch, X+1 glucose units in the chloroplast. (starch) phosphorylase (EC 3.2.1.1, 2.4.1.1), encoded by ATBay_0_1G62710 and At3g46970.
- UDP-Glucose + Starch, X+2 glucose units => Uridine diphosphate + H+, proton + Starch, X+3 glucose units in the chloroplast. UDP-glucose:glycogen 4-alpha-D-glucosyltransferase (EC 2.4.1.242), encoded by ATBay_0_1G39540.
- H2O, water + ADP-Glucose => Adenosine 5-monophosphate + 2 H+, proton + Glucose 1-phosphate in the chloroplast. ADP-glucose glucose-1-phosphohydrolase (EC 3.6.1.21), encoded by At4g11980. Imported from aragem model, gpr from Uniprot
- H2O, water + Sucrose => Glucose + D-Fructose in the chloroplast. sucrose glucohydrolase (EC 3.2.1.10, 3.2.1.20, 3.2.1.26, 3.2.1.48), no gene assigned. Evidence and GPR from Uniprot or BRENDA
- H2O, water + Sucrose 6'-phosphate => Orthophosphate + 2 H+, proton + Sucrose in the chloroplast. sucrose-6F-phosphate phosphohydrolase (EC 3.1.3.24), encoded by Potri.006G199800 or Potri.008G013300 or Potri.016G066100. Evidence and GPR from Uniprot or BRENDA
- H2O, water + alpha,alpha'-Trehalose 6-phosphate => Orthophosphate + 2 H+, proton + alpha,alpha-Trehalose in the chloroplast. trehalose-6-phosphate phosphohydrolase (EC 3.1.3.12), encoded by A0AAN7RLJ0. Imported from aragem model, gpr from Uniprot

Genes: ATBay_0_1G39540, ATBay_0_4G31590, ATBay_0_5G50540, ATBay_0_3G51810, ATBay_0_1G14530, At1g27680, ATBay_0_2G21540, ATBay_0_5G26780, ATBay_0_5G47230, ATBay_0_3G10200, ATBay_0_4G25440, ATBay_0_5G30990, ATBay_0_1G62710, At2g32290, ATBay_0_3G33190, ATBay_0_4G10590, At4g15210, At4g17090, At5g18670, ATBay_0_5G63420, At3g46970, At4g11980, At1g66430, A0AAN7RLJ0, At5g49190, Potri.006G199800, Potri.008G013300, Potri.016G066100, Potri.018G124700, Potri.018G025100, Potri.006G064300, Potri.017G057800, Potri.013G095500, Potri.001G317600